A KEGG organism pathway
Organism: Pseudomonas aeruginosa LES431 (Prokaryotes > Bacteria > other Gammaproteobacteria > Pseudomonas) (part 1 of 10)
Genes are placed on KEGG's reference pathway by orthology. The organism may not use every step.

## Reaction sequence 1
Step 1: Acetyl-[acyl-carrier protein] + Malonyl-[acyl-carrier protein] <=> Acetoacetyl-[acp]. Acetyl-[acyl-carrier protein] + Malonyl-[acyl-carrier protein] <=> Acetoacetyl-[acp] + CO2 + Acyl-carrier protein (R04355, EC 2.3.1.179, 2.3.1.41). Catalysed by 3-oxoacyl-[acyl-carrier-protein] synthase I: T223_00510, T223_19030; 3-oxoacyl-[acyl-carrier-protein] synthase II: T223_10585, T223_19505.
Step 2: Acetoacetyl-[acp] <=> (3R)-3-Hydroxybutanoyl-[acyl-carrier protein]. (3R)-3-Hydroxybutanoyl-[acyl-carrier protein] + NADP+ <=> Acetoacetyl-[acp] + NADPH + H+ (R04533, EC 1.1.1.100). Catalysed by 3-oxoacyl-[acyl-carrier protein] reductase: T223_00920, T223_04335, fabG (T223_10575), T223_20150, fabG (T223_24355), T223_30280.
Step 3: (3R)-3-Hydroxybutanoyl-[acyl-carrier protein] <=> But-2-enoyl-[acyl-carrier protein]. (3R)-3-Hydroxybutanoyl-[acyl-carrier protein] <=> But-2-enoyl-[acyl-carrier protein] + H2O (R04428, EC 4.2.1.59). Catalysed by 3-hydroxyacyl-[acyl-carrier protein] dehydratase / trans-2-decenoyl-[acyl-carrier protein] isomerase: T223_19025; 3-hydroxyacyl-[acyl-carrier-protein] dehydratase: T223_06900.
Step 4: But-2-enoyl-[acyl-carrier protein] <=> Butyryl-[acp]. Butyryl-[acp] + NAD+ <=> But-2-enoyl-[acyl-carrier protein] + NADH + H+ (R04429, EC 1.3.1.9). Catalysed by enoyl-[acyl-carrier protein] reductase I: T223_17985; enoyl-[acyl-carrier protein] reductase / trans-2-enoyl-CoA reductase (NAD+): T223_10660. Alternatively: Butyryl-[acp] + NADP+ <=> But-2-enoyl-[acyl-carrier protein] + NADPH + H+ (R04430, EC 1.3.1.10). Catalysed by enoyl-[acyl-carrier protein] reductase I: T223_17985.
Step 5: Butyryl-[acp] + Malonyl-[acyl-carrier protein] <=> 3-Oxohexanoyl-[acp]. Butyryl-[acp] + Malonyl-[acyl-carrier protein] <=> 3-Oxohexanoyl-[acp] + CO2 + Acyl-carrier protein (R04952, EC 2.3.1.179, 2.3.1.41). Catalysed by 3-oxoacyl-[acyl-carrier-protein] synthase I: T223_00510, T223_19030; 3-oxoacyl-[acyl-carrier-protein] synthase II: T223_10585, T223_19505.
Step 6: 3-Oxohexanoyl-[acp] <=> (3R)-3-Hydroxyhexanoyl-[acyl-carrier protein]. (3R)-3-Hydroxyhexanoyl-[acyl-carrier protein] + NADP+ <=> 3-Oxohexanoyl-[acp] + NADPH + H+ (R04953, EC 1.1.1.100). Catalysed by 3-oxoacyl-[acyl-carrier protein] reductase: T223_00920, T223_04335, fabG, T223_20150, T223_30280.
Step 7: (3R)-3-Hydroxyhexanoyl-[acyl-carrier protein] <=> trans-Hex-2-enoyl-[acp]. (3R)-3-Hydroxyhexanoyl-[acyl-carrier protein] <=> trans-Hex-2-enoyl-[acp] + H2O (R04954, EC 4.2.1.59). Catalysed by 3-hydroxyacyl-[acyl-carrier protein] dehydratase / trans-2-decenoyl-[acyl-carrier protein] isomerase: T223_19025; 3-hydroxyacyl-[acyl-carrier-protein] dehydratase: T223_06900.
Step 8: trans-Hex-2-enoyl-[acp] <=> Hexanoyl-[acp]. Hexanoyl-[acp] + NAD+ <=> trans-Hex-2-enoyl-[acp] + NADH + H+ (R04955, EC 1.3.1.9). Catalysed by enoyl-[acyl-carrier protein] reductase I: T223_17985; enoyl-[acyl-carrier protein] reductase / trans-2-enoyl-CoA reductase (NAD+): T223_10660. Alternatively: Hexanoyl-[acp] + NADP+ <=> trans-Hex-2-enoyl-[acp] + NADPH + H+ (R04956, EC 1.3.1.10). Catalysed by enoyl-[acyl-carrier protein] reductase I: T223_17985.
Step 9: Hexanoyl-[acp] + Malonyl-[acyl-carrier protein] <=> 3-Oxooctanoyl-[acp]. Hexanoyl-[acp] + Malonyl-[acyl-carrier protein] <=> 3-Oxooctanoyl-[acp] + CO2 + Acyl-carrier protein (R04957, EC 2.3.1.179, 2.3.1.41). Catalysed by 3-oxoacyl-[acyl-carrier-protein] synthase I: T223_00510, T223_19030; 3-oxoacyl-[acyl-carrier-protein] synthase II: T223_10585, T223_19505.
Step 10: 3-Oxooctanoyl-[acp] <=> (3R)-3-Hydroxyoctanoyl-[acyl-carrier protein]. (3R)-3-Hydroxyoctanoyl-[acyl-carrier protein] + NADP+ <=> 3-Oxooctanoyl-[acp] + NADPH + H+ (R04536, EC 1.1.1.100). Catalysed by 3-oxoacyl-[acyl-carrier protein] reductase: T223_00920, T223_04335, fabG, T223_20150, T223_30280.
Step 11: (3R)-3-Hydroxyoctanoyl-[acyl-carrier protein] <=> trans-Oct-2-enoyl-[acp]. (3R)-3-Hydroxyoctanoyl-[acyl-carrier protein] <=> trans-Oct-2-enoyl-[acp] + H2O (R04537, EC 4.2.1.59). Catalysed by 3-hydroxyacyl-[acyl-carrier protein] dehydratase / trans-2-decenoyl-[acyl-carrier protein] isomerase: T223_19025; 3-hydroxyacyl-[acyl-carrier-protein] dehydratase: T223_06900.
Step 12: trans-Oct-2-enoyl-[acp] <=> Octanoyl-[acp]. Octanoyl-[acp] + NAD+ <=> trans-Oct-2-enoyl-[acp] + NADH + H+ (R04958, EC 1.3.1.9). Catalysed by enoyl-[acyl-carrier protein] reductase I: T223_17985; enoyl-[acyl-carrier protein] reductase / trans-2-enoyl-CoA reductase (NAD+): T223_10660. Alternatively: Octanoyl-[acp] + NADP+ <=> trans-Oct-2-enoyl-[acp] + NADPH + H+ (R04959, EC 1.3.1.10). Catalysed by enoyl-[acyl-carrier protein] reductase I: T223_17985.
Step 13: Octanoyl-[acp] + Malonyl-[acyl-carrier protein] <=> 3-Oxodecanoyl-[acp]. Octanoyl-[acp] + Malonyl-[acyl-carrier protein] <=> 3-Oxodecanoyl-[acp] + CO2 + Acyl-carrier protein (R04960, EC 2.3.1.179, 2.3.1.41). Catalysed by 3-oxoacyl-[acyl-carrier-protein] synthase I: T223_00510, T223_19030; 3-oxoacyl-[acyl-carrier-protein] synthase II: T223_10585, T223_19505.
Step 14: 3-Oxodecanoyl-[acp] <=> (3R)-3-Hydroxydecanoyl-[acyl-carrier protein]. (3R)-3-Hydroxydecanoyl-[acyl-carrier protein] + NADP+ <=> 3-Oxodecanoyl-[acp] + NADPH (R04534, EC 1.1.1.100). Catalysed by 3-oxoacyl-[acyl-carrier protein] reductase: T223_00920, T223_04335, fabG, T223_20150, T223_30280.
Step 15: (3R)-3-Hydroxydecanoyl-[acyl-carrier protein] <=> trans-Dec-2-enoyl-[acp]. (3R)-3-Hydroxydecanoyl-[acyl-carrier protein] <=> trans-Dec-2-enoyl-[acp] + H2O (R04535, EC 4.2.1.59). Catalysed by 3-hydroxyacyl-[acyl-carrier protein] dehydratase / trans-2-decenoyl-[acyl-carrier protein] isomerase: T223_19025; 3-hydroxyacyl-[acyl-carrier-protein] dehydratase: T223_06900.
Step 16: trans-Dec-2-enoyl-[acp] <=> Decanoyl-[acp]. Decanoyl-[acp] + NAD+ <=> trans-Dec-2-enoyl-[acp] + NADH + H+ (R04961, EC 1.3.1.9). Catalysed by enoyl-[acyl-carrier protein] reductase I: T223_17985; enoyl-[acyl-carrier protein] reductase / trans-2-enoyl-CoA reductase (NAD+): T223_10660. Alternatively: Decanoyl-[acp] + NADP+ <=> trans-Dec-2-enoyl-[acp] + NADPH + H+ (R04962, EC 1.3.1.10). Catalysed by enoyl-[acyl-carrier protein] reductase I: T223_17985.
Step 17: Decanoyl-[acp] + Malonyl-[acyl-carrier protein] <=> 3-Oxododecanoyl-[acp]. Decanoyl-[acp] + Malonyl-[acyl-carrier protein] <=> 3-Oxododecanoyl-[acp] + CO2 + Acyl-carrier protein (R04963, EC 2.3.1.179, 2.3.1.41). Catalysed by 3-oxoacyl-[acyl-carrier-protein] synthase I: T223_00510, T223_19030; 3-oxoacyl-[acyl-carrier-protein] synthase II: T223_10585, T223_19505.
Step 18: 3-Oxododecanoyl-[acp] <=> (3R)-3-Hydroxydodecanoyl-[acyl-carrier protein]. (3R)-3-Hydroxydodecanoyl-[acyl-carrier protein] + NADP+ <=> 3-Oxododecanoyl-[acp] + NADPH + H+ (R04964, EC 1.1.1.100). Catalysed by 3-oxoacyl-[acyl-carrier protein] reductase: T223_00920, T223_04335, fabG, T223_20150, T223_30280.
Step 19: (3R)-3-Hydroxydodecanoyl-[acyl-carrier protein] <=> trans-Dodec-2-enoyl-[acp]. (3R)-3-Hydroxydodecanoyl-[acyl-carrier protein] <=> trans-Dodec-2-enoyl-[acp] + H2O (R04965, EC 4.2.1.59). Catalysed by 3-hydroxyacyl-[acyl-carrier protein] dehydratase / trans-2-decenoyl-[acyl-carrier protein] isomerase: T223_19025; 3-hydroxyacyl-[acyl-carrier-protein] dehydratase: T223_06900.
Step 20: trans-Dodec-2-enoyl-[acp] <=> Dodecanoyl-[acyl-carrier protein]. Dodecanoyl-[acyl-carrier protein] + NAD+ <=> trans-Dodec-2-enoyl-[acp] + NADH + H+ (R04724, EC 1.3.1.9). Catalysed by enoyl-[acyl-carrier protein] reductase I: T223_17985; enoyl-[acyl-carrier protein] reductase / trans-2-enoyl-CoA reductase (NAD+): T223_10660. Alternatively: Dodecanoyl-[acyl-carrier protein] + NADP+ <=> trans-Dodec-2-enoyl-[acp] + NADPH + H+ (R04725, EC 1.3.1.10). Catalysed by enoyl-[acyl-carrier protein] reductase I: T223_17985.
Step 21: Dodecanoyl-[acyl-carrier protein] + Malonyl-[acyl-carrier protein] <=> 3-Oxotetradecanoyl-[acp]. Dodecanoyl-[acyl-carrier protein] + Malonyl-[acyl-carrier protein] <=> 3-Oxotetradecanoyl-[acp] + CO2 + Acyl-carrier protein (R04726, EC 2.3.1.179, 2.3.1.41). Catalysed by 3-oxoacyl-[acyl-carrier-protein] synthase I: T223_00510, T223_19030; 3-oxoacyl-[acyl-carrier-protein] synthase II: T223_10585, T223_19505.
Step 22: 3-Oxotetradecanoyl-[acp] <=> (3R)-3-Hydroxytetradecanoyl-[acyl-carrier protein]. (3R)-3-Hydroxytetradecanoyl-[acyl-carrier protein] + NADP+ <=> 3-Oxotetradecanoyl-[acp] + NADPH + H+ (R04566, EC 1.1.1.100). Catalysed by 3-oxoacyl-[acyl-carrier protein] reductase: T223_00920, T223_04335, fabG, T223_20150, T223_30280.
Step 23: (3R)-3-Hydroxytetradecanoyl-[acyl-carrier protein] <=> trans-Tetradec-2-enoyl-[acp]. (3R)-3-Hydroxytetradecanoyl-[acyl-carrier protein] <=> trans-Tetradec-2-enoyl-[acp] + H2O (R04568, EC 4.2.1.59). Catalysed by 3-hydroxyacyl-[acyl-carrier protein] dehydratase / trans-2-decenoyl-[acyl-carrier protein] isomerase: T223_19025; 3-hydroxyacyl-[acyl-carrier-protein] dehydratase: T223_06900.
Step 24: trans-Tetradec-2-enoyl-[acp] <=> Tetradecanoyl-[acp]. Tetradecanoyl-[acp] + NAD+ <=> trans-Tetradec-2-enoyl-[acp] + NADH + H+ (R04966, EC 1.3.1.9). Catalysed by enoyl-[acyl-carrier protein] reductase I: T223_17985; enoyl-[acyl-carrier protein] reductase / trans-2-enoyl-CoA reductase (NAD+): T223_10660. Alternatively: Tetradecanoyl-[acp] + NADP+ <=> trans-Tetradec-2-enoyl-[acp] + NADPH + H+ (R04967, EC 1.3.1.10). Catalysed by enoyl-[acyl-carrier protein] reductase I: T223_17985.
Step 25: Tetradecanoyl-[acp] + Malonyl-[acyl-carrier protein] <=> 3-Oxohexadecanoyl-[acp]. Tetradecanoyl-[acp] + Malonyl-[acyl-carrier protein] <=> 3-Oxohexadecanoyl-[acp] + CO2 + Acyl-carrier protein (R04968, EC 2.3.1.179, 2.3.1.41). Catalysed by 3-oxoacyl-[acyl-carrier-protein] synthase I: T223_00510, T223_19030; 3-oxoacyl-[acyl-carrier-protein] synthase II: T223_10585, T223_19505.
Step 26: 3-Oxohexadecanoyl-[acp] <=> (3R)-3-Hydroxypalmitoyl-[acyl-carrier protein]. (3R)-3-Hydroxypalmitoyl-[acyl-carrier protein] + NADP+ <=> 3-Oxohexadecanoyl-[acp] + NADPH + H+ (R04543, EC 1.1.1.100). Catalysed by 3-oxoacyl-[acyl-carrier protein] reductase: T223_00920, T223_04335, fabG, T223_20150, T223_30280.
Step 27: (3R)-3-Hydroxypalmitoyl-[acyl-carrier protein] <=> trans-Hexadec-2-enoyl-[acp]. (3R)-3-Hydroxypalmitoyl-[acyl-carrier protein] <=> trans-Hexadec-2-enoyl-[acp] + H2O (R04544, EC 4.2.1.59). Catalysed by 3-hydroxyacyl-[acyl-carrier protein] dehydratase / trans-2-decenoyl-[acyl-carrier protein] isomerase: T223_19025; 3-hydroxyacyl-[acyl-carrier-protein] dehydratase: T223_06900.
Step 28: trans-Hexadec-2-enoyl-[acp] <=> Hexadecanoyl-[acp]. Hexadecanoyl-[acp] + NAD+ <=> trans-Hexadec-2-enoyl-[acp] + NADH + H+ (R04969, EC 1.3.1.9). Catalysed by enoyl-[acyl-carrier protein] reductase I: T223_17985; enoyl-[acyl-carrier protein] reductase / trans-2-enoyl-CoA reductase (NAD+): T223_10660. Alternatively: Hexadecanoyl-[acp] + NADP+ <=> trans-Hexadec-2-enoyl-[acp] + NADPH + H+ (R04970, EC 1.3.1.10). Catalysed by enoyl-[acyl-carrier protein] reductase I: T223_17985.

## Reaction sequence 2 (genes listed for only part of it)
Step 1: Palmitoyl-CoA <=> trans-Hexadec-2-enoyl-CoA. Palmitoyl-CoA + FAD <=> trans-Hexadec-2-enoyl-CoA + FADH2 (R01279, EC 1.3.8.7, 1.3.8.8, 1.3.99.-). Catalysed by acyl-CoA dehydrogenase: T223_14085, T223_15840, T223_19410, T223_22680, T223_27465, T223_27545; long-chain-acyl-CoA dehydrogenase: T223_21130, T223_24590; acyl-CoA dehydrogenase: T223_11405.
Step 2: trans-Hexadec-2-enoyl-CoA <=> (S)-3-Hydroxyhexadecanoyl-CoA. (S)-3-Hydroxyhexadecanoyl-CoA <=> trans-Hexadec-2-enoyl-CoA + H2O (R04738, EC 4.2.1.17). Catalysed by enoyl-CoA hydratase: T223_07170, T223_18930; 3-hydroxyacyl-CoA dehydrogenase / enoyl-CoA hydratase / 3-hydroxybutyryl-CoA epimerase: T223_18370; 3-hydroxyacyl-CoA dehydrogenase / enoyl-CoA hydratase / 3-hydroxybutyryl-CoA epimerase / enoyl-CoA isomerase: fadB (T223_10335).
Step 3: (S)-3-Hydroxyhexadecanoyl-CoA <=> 3-Oxopalmitoyl-CoA. (S)-3-Hydroxyhexadecanoyl-CoA + NAD+ <=> 3-Oxopalmitoyl-CoA + NADH + H+ (R04737, EC 1.1.1.35). Catalysed by 3-hydroxyacyl-CoA dehydrogenase / enoyl-CoA hydratase / 3-hydroxybutyryl-CoA epimerase: T223_18370; 3-hydroxyacyl-CoA dehydrogenase / enoyl-CoA hydratase / 3-hydroxybutyryl-CoA epimerase / enoyl-CoA isomerase: fadB.
Step 4: 3-Oxopalmitoyl-CoA <=> Tetradecanoyl-CoA + Acetyl-CoA. Tetradecanoyl-CoA + Acetyl-CoA <=> CoA + 3-Oxopalmitoyl-CoA (R03991, EC 2.3.1.16). Catalysed by acetyl-CoA acyltransferase: T223_08030, fadA (T223_10340), T223_10715.
Step 5: Tetradecanoyl-CoA <=> trans-Tetradec-2-enoyl-CoA. Tetradecanoyl-CoA + FAD <=> trans-Tetradec-2-enoyl-CoA + FADH2 (R03990, EC 1.3.8.7, 1.3.8.8, 1.3.99.-). Catalysed by acyl-CoA dehydrogenase: T223_14085, T223_15840, T223_19410, T223_22680, T223_27465, T223_27545; long-chain-acyl-CoA dehydrogenase: T223_21130, T223_24590; acyl-CoA dehydrogenase: T223_11405.
Step 6: trans-Tetradec-2-enoyl-CoA <=> (S)-3-Hydroxytetradecanoyl-CoA. (S)-3-Hydroxytetradecanoyl-CoA <=> trans-Tetradec-2-enoyl-CoA + H2O (R04740, EC 4.2.1.17). Catalysed by enoyl-CoA hydratase: T223_07170, T223_18930; 3-hydroxyacyl-CoA dehydrogenase / enoyl-CoA hydratase / 3-hydroxybutyryl-CoA epimerase: T223_18370; 3-hydroxyacyl-CoA dehydrogenase / enoyl-CoA hydratase / 3-hydroxybutyryl-CoA epimerase / enoyl-CoA isomerase: fadB.
Step 7: (S)-3-Hydroxytetradecanoyl-CoA <=> 3-Oxotetradecanoyl-CoA. (S)-3-Hydroxytetradecanoyl-CoA + NAD+ <=> 3-Oxotetradecanoyl-CoA + NADH (R04739, EC 1.1.1.35). Catalysed by 3-hydroxyacyl-CoA dehydrogenase / enoyl-CoA hydratase / 3-hydroxybutyryl-CoA epimerase: T223_18370; 3-hydroxyacyl-CoA dehydrogenase / enoyl-CoA hydratase / 3-hydroxybutyryl-CoA epimerase / enoyl-CoA isomerase: fadB.
Step 8: 3-Oxotetradecanoyl-CoA <=> Lauroyl-CoA + Acetyl-CoA. Lauroyl-CoA + Acetyl-CoA <=> CoA + 3-Oxotetradecanoyl-CoA (R03858, EC 2.3.1.16). Catalysed by acetyl-CoA acyltransferase: T223_08030, fadA, T223_10715.
Step 9: Lauroyl-CoA <=> 2-trans-Dodecenoyl-CoA. Lauroyl-CoA + FAD <=> 2-trans-Dodecenoyl-CoA + FADH2 (R03857, EC 1.3.8.7, 1.3.8.8, 1.3.99.-). Catalysed by acyl-CoA dehydrogenase: T223_14085, T223_15840, T223_19410, T223_22680, T223_27465, T223_27545; long-chain-acyl-CoA dehydrogenase: T223_21130, T223_24590; acyl-CoA dehydrogenase: T223_11405.
Step 10: 2-trans-Dodecenoyl-CoA <=> (S)-3-Hydroxydodecanoyl-CoA. (S)-3-Hydroxydodecanoyl-CoA <=> 2-trans-Dodecenoyl-CoA + H2O (R04170, EC 4.2.1.17). Catalysed by enoyl-CoA hydratase: T223_07170, T223_18930; 3-hydroxyacyl-CoA dehydrogenase / enoyl-CoA hydratase / 3-hydroxybutyryl-CoA epimerase: T223_18370; 3-hydroxyacyl-CoA dehydrogenase / enoyl-CoA hydratase / 3-hydroxybutyryl-CoA epimerase / enoyl-CoA isomerase: fadB.
Step 11: (S)-3-Hydroxydodecanoyl-CoA <=> 3-Oxododecanoyl-CoA. (S)-3-Hydroxydodecanoyl-CoA + NAD+ <=> 3-Oxododecanoyl-CoA + NADH + H+ (R04741, EC 1.1.1.35). Catalysed by 3-hydroxyacyl-CoA dehydrogenase / enoyl-CoA hydratase / 3-hydroxybutyryl-CoA epimerase: T223_18370; 3-hydroxyacyl-CoA dehydrogenase / enoyl-CoA hydratase / 3-hydroxybutyryl-CoA epimerase / enoyl-CoA isomerase: fadB.
Step 12: 3-Oxododecanoyl-CoA <=> Decanoyl-CoA + Acetyl-CoA. Decanoyl-CoA + Acetyl-CoA <=> CoA + 3-Oxododecanoyl-CoA (R04742, EC 2.3.1.16). Catalysed by acetyl-CoA acyltransferase: T223_08030, fadA, T223_10715.
Step 13: Decanoyl-CoA <=> trans-Dec-2-enoyl-CoA. Decanoyl-CoA + FAD <=> trans-Dec-2-enoyl-CoA + FADH2 (R04754, EC 1.3.8.7, 1.3.8.8, 1.3.99.-). Catalysed by acyl-CoA dehydrogenase: T223_14085, T223_15840, T223_19410, T223_22680, T223_27465, T223_27545; long-chain-acyl-CoA dehydrogenase: T223_21130, T223_24590; acyl-CoA dehydrogenase: T223_11405.
Step 14: trans-Dec-2-enoyl-CoA <=> (S)-Hydroxydecanoyl-CoA. (S)-Hydroxydecanoyl-CoA <=> trans-Dec-2-enoyl-CoA + H2O (R04744, EC 4.2.1.17). Catalysed by enoyl-CoA hydratase: T223_07170, T223_18930; 3-hydroxyacyl-CoA dehydrogenase / enoyl-CoA hydratase / 3-hydroxybutyryl-CoA epimerase: T223_18370; 3-hydroxyacyl-CoA dehydrogenase / enoyl-CoA hydratase / 3-hydroxybutyryl-CoA epimerase / enoyl-CoA isomerase: fadB.
Step 15: (S)-Hydroxydecanoyl-CoA <=> 3-Oxodecanoyl-CoA. Reaction R04743. No gene is listed for this step.
Step 16: 3-Oxodecanoyl-CoA <=> Octanoyl-CoA + Acetyl-CoA. Octanoyl-CoA + Acetyl-CoA <=> CoA + 3-Oxodecanoyl-CoA (R03778, EC 2.3.1.16). Catalysed by acetyl-CoA acyltransferase: T223_08030, fadA, T223_10715.
Step 17: Octanoyl-CoA <=> trans-Oct-2-enoyl-CoA. Octanoyl-CoA + FAD <=> trans-Oct-2-enoyl-CoA + FADH2 (R03777, EC 1.3.8.7, 1.3.8.8, 1.3.99.-). Catalysed by acyl-CoA dehydrogenase: T223_14085, T223_15840, T223_19410, T223_22680, T223_27465, T223_27545; long-chain-acyl-CoA dehydrogenase: T223_21130, T223_24590; acyl-CoA dehydrogenase: T223_11405.
Step 18: trans-Oct-2-enoyl-CoA <=> (S)-3-Hydroxyoctanoyl-CoA. (S)-3-Hydroxyoctanoyl-CoA <=> trans-Oct-2-enoyl-CoA + H2O (R04746, EC 4.2.1.17). Catalysed by enoyl-CoA hydratase: T223_07170, T223_18930; 3-hydroxyacyl-CoA dehydrogenase / enoyl-CoA hydratase / 3-hydroxybutyryl-CoA epimerase: T223_18370; 3-hydroxyacyl-CoA dehydrogenase / enoyl-CoA hydratase / 3-hydroxybutyryl-CoA epimerase / enoyl-CoA isomerase: fadB.
Step 19: (S)-3-Hydroxyoctanoyl-CoA <=> 3-Oxooctanoyl-CoA. (S)-3-Hydroxyoctanoyl-CoA + NAD+ <=> 3-Oxooctanoyl-CoA + NADH + H+ (R04745, EC 1.1.1.35). Catalysed by 3-hydroxyacyl-CoA dehydrogenase / enoyl-CoA hydratase / 3-hydroxybutyryl-CoA epimerase: T223_18370; 3-hydroxyacyl-CoA dehydrogenase / enoyl-CoA hydratase / 3-hydroxybutyryl-CoA epimerase / enoyl-CoA isomerase: fadB.
Step 20: 3-Oxooctanoyl-CoA <=> Hexanoyl-CoA + Acetyl-CoA. Hexanoyl-CoA + Acetyl-CoA <=> CoA + 3-Oxooctanoyl-CoA (R04747, EC 2.3.1.16). Catalysed by acetyl-CoA acyltransferase: T223_08030, fadA, T223_10715.
Step 21: Hexanoyl-CoA <=> trans-Hex-2-enoyl-CoA. Hexanoyl-CoA + FAD <=> trans-Hex-2-enoyl-CoA + FADH2 (R04751, EC 1.3.8.1, 1.3.8.7, 1.3.8.8, 1.3.99.-). Catalysed by butyryl-CoA dehydrogenase: T223_14075; acyl-CoA dehydrogenase: T223_14085, T223_15840, T223_19410, T223_22680, T223_27465, T223_27545; long-chain-acyl-CoA dehydrogenase: T223_21130, T223_24590; acyl-CoA dehydrogenase: T223_11405.
Step 22: trans-Hex-2-enoyl-CoA <=> (S)-Hydroxyhexanoyl-CoA. (S)-Hydroxyhexanoyl-CoA <=> trans-Hex-2-enoyl-CoA + H2O (R04749, EC 4.2.1.17). Catalysed by enoyl-CoA hydratase: T223_07170, T223_18930; 3-hydroxyacyl-CoA dehydrogenase / enoyl-CoA hydratase / 3-hydroxybutyryl-CoA epimerase: T223_18370; 3-hydroxyacyl-CoA dehydrogenase / enoyl-CoA hydratase / 3-hydroxybutyryl-CoA epimerase / enoyl-CoA isomerase: fadB.
Step 23: (S)-Hydroxyhexanoyl-CoA <=> 3-Oxohexanoyl-CoA. (S)-Hydroxyhexanoyl-CoA + NAD+ <=> 3-Oxohexanoyl-CoA + NADH + H+ (R04748, EC 1.1.1.35). Catalysed by 3-hydroxyacyl-CoA dehydrogenase / enoyl-CoA hydratase / 3-hydroxybutyryl-CoA epimerase: T223_18370; 3-hydroxyacyl-CoA dehydrogenase / enoyl-CoA hydratase / 3-hydroxybutyryl-CoA epimerase / enoyl-CoA isomerase: fadB.
Step 24: 3-Oxohexanoyl-CoA <=> Butanoyl-CoA + Acetyl-CoA. Acetyl-CoA + Butanoyl-CoA <=> CoA + 3-Oxohexanoyl-CoA (R01177, EC 2.3.1.16, 2.3.1.9). Catalysed by acetyl-CoA C-acetyltransferase: T223_05155, T223_14070, T223_16965, T223_18375, T223_26465; acetyl-CoA acyltransferase: T223_08030, fadA, T223_10715.
Step 25: Butanoyl-CoA <=> Crotonoyl-CoA. Butanoyl-CoA + FAD <=> FADH2 + Crotonoyl-CoA (R01175, EC 1.3.8.1, 1.3.8.7, 1.3.99.-). Catalysed by butyryl-CoA dehydrogenase: T223_14075; acyl-CoA dehydrogenase: T223_14085, T223_15840, T223_19410, T223_22680, T223_27465, T223_27545; acyl-CoA dehydrogenase: T223_11405.
Step 26: Crotonoyl-CoA <=> (S)-3-Hydroxybutanoyl-CoA. (S)-3-Hydroxybutanoyl-CoA <=> Crotonoyl-CoA + H2O (R03026, EC 4.2.1.17). Catalysed by enoyl-CoA hydratase: T223_07170, T223_18930; 3-hydroxyacyl-CoA dehydrogenase / enoyl-CoA hydratase / 3-hydroxybutyryl-CoA epimerase: T223_18370; 3-hydroxyacyl-CoA dehydrogenase / enoyl-CoA hydratase / 3-hydroxybutyryl-CoA epimerase / enoyl-CoA isomerase: fadB.
Step 27: (S)-3-Hydroxybutanoyl-CoA <=> Acetoacetyl-CoA. (S)-3-Hydroxybutanoyl-CoA + NAD+ <=> Acetoacetyl-CoA + NADH + H+ (R01975, EC 1.1.1.35). Catalysed by 3-hydroxyacyl-CoA dehydrogenase / enoyl-CoA hydratase / 3-hydroxybutyryl-CoA epimerase: T223_18370; 3-hydroxyacyl-CoA dehydrogenase / enoyl-CoA hydratase / 3-hydroxybutyryl-CoA epimerase / enoyl-CoA isomerase: fadB.
Step 28: Acetoacetyl-CoA <=> Acetyl-CoA. 2 Acetyl-CoA <=> CoA + Acetoacetyl-CoA (R00238, EC 2.3.1.16, 2.3.1.9). Catalysed by acetyl-CoA C-acetyltransferase: T223_05155, T223_14070, T223_16965, T223_18375, T223_26465; acetyl-CoA acyltransferase: T223_08030, fadA, T223_10715.

## Reaction sequence 3
Step 1: Acetyl-CoA + Oxaloacetate <=> Citrate. Citrate + CoA <=> Acetyl-CoA + H2O + Oxaloacetate (R00351, EC 2.3.3.1, 2.3.3.5). Catalysed by citrate synthase: gltA (T223_19170); 2-methylcitrate synthase: T223_23195.
Step 2: Citrate <=> Isocitrate. Citrate <=> cis-Aconitate + H2O (R01325, EC 4.2.1.3). Catalysed by aconitate hydratase: T223_19270; aconitate hydratase 2 / 2-methylisocitrate dehydratase: T223_18115. Then: Isocitrate <=> cis-Aconitate + H2O (R01900, EC 4.2.1.3). Catalysed by aconitate hydratase: T223_19270; aconitate hydratase 2 / 2-methylisocitrate dehydratase: T223_18115. Alternatively: Citrate <=> Isocitrate (R01324, EC 4.2.1.3). Catalysed by aconitate hydratase: T223_19270; aconitate hydratase 2 / 2-methylisocitrate dehydratase: T223_18115.
Step 3: Isocitrate <=> 2-Oxoglutarate. Isocitrate + NADP+ <=> Oxalosuccinate + NADPH + H+ (R01899, EC 1.1.1.42). Catalysed by isocitrate dehydrogenase: T223_12635, T223_12640. Then: Oxalosuccinate <=> 2-Oxoglutarate + CO2 (R00268, EC 1.1.1.42). Catalysed by isocitrate dehydrogenase: T223_12635, T223_12640. Alternatively: Isocitrate + NADP+ <=> 2-Oxoglutarate + CO2 + NADPH + H+ (R00267, EC 1.1.1.42). Catalysed by isocitrate dehydrogenase: T223_12635, T223_12640.
Step 4: 2-Oxoglutarate + Enzyme N6-(lipoyl)lysine => [Dihydrolipoyllysine-residue succinyltransferase] S-succinyldihydrolipoyllysine. 2-Oxoglutarate + Thiamin diphosphate <=> 3-Carboxy-1-hydroxypropyl-ThPP + CO2 (R00621, EC 1.2.4.2). Catalysed by 2-oxoglutarate dehydrogenase E1 component: T223_19145. Then: 3-Carboxy-1-hydroxypropyl-ThPP + Enzyme N6-(lipoyl)lysine <=> [Dihydrolipoyllysine-residue succinyltransferase] S-succinyldihydrolipoyllysine + Thiamin diphosphate (R03316, EC 1.2.4.2). Catalysed by 2-oxoglutarate dehydrogenase E1 component: T223_19145. Alternatively: 2-Oxoglutarate + Enzyme N6-(lipoyl)lysine <=> [Dihydrolipoyllysine-residue succinyltransferase] S-succinyldihydrolipoyllysine + CO2 (R01700, EC 1.2.4.2). Catalysed by 2-oxoglutarate dehydrogenase E1 component: T223_19145.
Step 5: [Dihydrolipoyllysine-residue succinyltransferase] S-succinyldihydrolipoyllysine => Succinyl-CoA + Enzyme N6-(dihydrolipoyl)lysine. Succinyl-CoA + Enzyme N6-(dihydrolipoyl)lysine <=> CoA + [Dihydrolipoyllysine-residue succinyltransferase] S-succinyldihydrolipoyllysine (R02570, EC 2.3.1.61). Catalysed by 2-oxoglutarate dehydrogenase E2 component (dihydrolipoamide succinyltransferase): T223_19140.
Step 6: Enzyme N6-(dihydrolipoyl)lysine <=> Enzyme N6-(lipoyl)lysine. Enzyme N6-(dihydrolipoyl)lysine + NAD+ <=> Enzyme N6-(lipoyl)lysine + NADH + H+ (R07618, EC 1.8.1.4). Catalysed by dihydrolipoyl dehydrogenase: T223_13385, T223_15600, T223_19135, T223_26700.
Step 7: Succinyl-CoA <=> Succinate. ATP + Succinate + CoA <=> ADP + Orthophosphate + Succinyl-CoA (R00405, EC 6.2.1.5). Catalysed by succinyl-CoA synthetase alpha subunit: T223_19125; succinyl-CoA synthetase beta subunit: sucC (T223_19130). Alternatively: Succinyl-CoA + Acetate <=> Acetyl-CoA + Succinate (R10343, EC 2.8.3.18). Catalysed by succinyl-CoA:acetate CoA-transferase: T223_29880.
Step 8: Succinate <=> Fumarate. Quinone + Succinate <=> Hydroquinone + Fumarate (R02164, EC 1.3.5.1). Catalysed by succinate dehydrogenase flavoprotein subunit: sdhA (T223_19155); succinate dehydrogenase iron-sulfur subunit: sdhB (T223_19150); succinate dehydrogenase cytochrome b subunit: T223_19165; succinate dehydrogenase membrane anchor subunit: T223_19160.
Step 9: Fumarate <=> (S)-Malate. (S)-Malate <=> Fumarate + H2O (R01082, EC 4.2.1.2). Catalysed by fumarate hydratase, class I: T223_24065; fumarate hydratase, class II: fumC (T223_22810), T223_24765.
Step 10: (S)-Malate <=> Oxaloacetate. (S)-Malate + Quinone <=> Oxaloacetate + Hydroquinone (R00361, EC 1.1.5.4). Catalysed by malate dehydrogenase (quinone): T223_08040, T223_25675.

## Reaction sequence 4 (genes listed for only part of it)
Step 1: GTP <=> Formamidopyrimidine nucleoside triphosphate. GTP + H2O <=> Formamidopyrimidine nucleoside triphosphate (R00428, EC 3.5.4.16). Catalysed by GTP cyclohydrolase IA: T223_08115, T223_18695; GTP cyclohydrolase IB: T223_30355.
Step 2: Formamidopyrimidine nucleoside triphosphate <=> 2,5-Diaminopyrimidine nucleoside triphosphate. Formamidopyrimidine nucleoside triphosphate + H2O <=> 2,5-Diaminopyrimidine nucleoside triphosphate + Formate (R05046, EC 3.5.4.16). Catalysed by GTP cyclohydrolase IA: T223_08115, T223_18695; GTP cyclohydrolase IB: T223_30355.
Step 3: 2,5-Diaminopyrimidine nucleoside triphosphate <=> 2,5-Diamino-6-(5'-triphosphoryl-3',4'-trihydroxy-2'-oxopentyl)-amino-4-oxopyrimidine (R05048, EC 3.5.4.16). Catalysed by GTP cyclohydrolase IA: T223_08115, T223_18695; GTP cyclohydrolase IB: T223_30355.
Step 4: 2,5-Diamino-6-(5'-triphosphoryl-3',4'-trihydroxy-2'-oxopentyl)-amino-4-oxopyrimidine <=> 7,8-Dihydroneopterin 3'-triphosphate. 7,8-Dihydroneopterin 3'-triphosphate + H2O <=> 2,5-Diamino-6-(5'-triphosphoryl-3',4'-trihydroxy-2'-oxopentyl)-amino-4-oxopyrimidine (R04639, EC 3.5.4.16). Catalysed by GTP cyclohydrolase IA: T223_08115, T223_18695; GTP cyclohydrolase IB: T223_30355.
Step 5: 7,8-Dihydroneopterin 3'-triphosphate <=> Dihydroneopterin phosphate. Reaction R04638. No gene is listed for this step.
Step 6: Dihydroneopterin phosphate <=> 7,8-Dihydroneopterin. Reaction R04621. No gene is listed for this step.
Alternative to steps 5-6: 7,8-Dihydroneopterin 3'-triphosphate <=> 7,8-Dihydroneopterin. 7,8-Dihydroneopterin 3'-triphosphate + 3 H2O <=> 7,8-Dihydroneopterin + 3 Orthophosphate (R04620, EC 3.1.3.1). Catalysed by alkaline phosphatase: T223_08880; alkaline phosphatase D: T223_05230.
Step 7: 7,8-Dihydroneopterin <=> 6-(Hydroxymethyl)-7,8-dihydropterin. 7,8-Dihydroneopterin <=> Glycolaldehyde + 6-(Hydroxymethyl)-7,8-dihydropterin (R03504, EC 4.1.2.25). Catalysed by 7,8-dihydroneopterin aldolase/epimerase/oxygenase: folB (T223_02950).
Step 8: 6-(Hydroxymethyl)-7,8-dihydropterin <=> 6-Hydroxymethyl-7,8-dihydropterin diphosphate. ATP + 6-(Hydroxymethyl)-7,8-dihydropterin <=> AMP + 6-Hydroxymethyl-7,8-dihydropterin diphosphate (R03503, EC 2.7.6.3). Catalysed by 2-amino-4-hydroxy-6-hydroxymethyldihydropteridine diphosphokinase: T223_02955, T223_26165.
Step 9: From the product of step 7: 6-(Hydroxymethyl)-7,8-dihydropterin <=> Dihydropteroate. 6-(Hydroxymethyl)-7,8-dihydropterin + 4-Aminobenzoate <=> Dihydropteroate + H2O (R03066, EC 2.5.1.15). Catalysed by dihydropteroate synthase: folP (T223_26285).
Step 10: From the product of step 8: 6-Hydroxymethyl-7,8-dihydropterin diphosphate <=> Dihydropteroate. 6-Hydroxymethyl-7,8-dihydropterin diphosphate + 4-Aminobenzoate <=> Diphosphate + Dihydropteroate (R03067, EC 2.5.1.15). Catalysed by dihydropteroate synthase: folP.
Step 11: Dihydropteroate <=> Dihydrofolate. ATP + Dihydropteroate + L-Glutamate <=> ADP + Orthophosphate + Dihydrofolate (R02237, EC 6.3.2.12, 6.3.2.17). Catalysed by dihydrofolate synthase / folylpolyglutamate synthase: T223_09825.
Step 12: Dihydrofolate <=> Tetrahydrofolate. Tetrahydrofolate + NAD+ <=> Dihydrofolate + NADH + H+ (R00936, EC 1.5.1.3). Catalysed by dihydrofolate reductase: T223_01765; dihydromonapterin reductase / dihydrofolate reductase: T223_08120. Alternatively: Tetrahydrofolate + NADP+ <=> Dihydrofolate + NADPH + H+ (R00939, EC 1.5.1.3). Catalysed by dihydrofolate reductase: T223_01765; dihydromonapterin reductase / dihydrofolate reductase: T223_08120.

## Reaction sequence 5
Step 1: 5-Phospho-alpha-D-ribose 1-diphosphate + L-Glutamine <=> 5-Phosphoribosylamine. 5-Phosphoribosylamine + Diphosphate + L-Glutamate <=> L-Glutamine + 5-Phospho-alpha-D-ribose 1-diphosphate + H2O (R01072, EC 2.4.2.14). Catalysed by amidophosphoribosyltransferase: T223_09840.
Step 2: 5-Phosphoribosylamine <=> 5'-Phosphoribosylglycinamide. ATP + 5-Phosphoribosylamine + Glycine <=> ADP + Orthophosphate + 5'-Phosphoribosylglycinamide (R04144, EC 6.3.4.13). Catalysed by phosphoribosylamine---glycine ligase: T223_26830.
Step 3: 5'-Phosphoribosylglycinamide <=> 5'-Phosphoribosyl-N-formylglycinamide. 10-Formyltetrahydrofolate + 5'-Phosphoribosylglycinamide <=> Tetrahydrofolate + 5'-Phosphoribosyl-N-formylglycinamide (R04325, EC 2.1.2.2). Catalysed by phosphoribosylglycinamide formyltransferase 1: purN (T223_22330). Alternatively: Formate + ATP + 5'-Phosphoribosylglycinamide <=> ADP + Orthophosphate + 5'-Phosphoribosyl-N-formylglycinamide (R06974, EC 6.3.1.21). Catalysed by phosphoribosylglycinamide formyltransferase 2: purT (T223_06055).
Step 4: 5'-Phosphoribosyl-N-formylglycinamide <=> 2-(Formamido)-N1-(5'-phosphoribosyl)acetamidine. ATP + 5'-Phosphoribosyl-N-formylglycinamide + L-Glutamine + H2O <=> ADP + Orthophosphate + 2-(Formamido)-N1-(5'-phosphoribosyl)acetamidine + L-Glutamate (R04463, EC 6.3.5.3). Catalysed by phosphoribosylformylglycinamidine synthase: T223_05995.

This pathway is Metabolic pathways - Pseudomonas aeruginosa LES431.
KEGG pathway pael01100
Class: Pathway map
